AGORA2 Helicobacter pylori GAM252Bi: Nucleotide salvage pathway
Organism: Helicobacter pylori GAM252Bi
3 reactions and 3 genes.
Reactions are grouped by the subsystem they have in other AGORA2 strains.

reaction | equation | compartment | EC | gene rule | PMID
ADPT: Adenine Phosphoribosyltransferase | Adenine + 5-Phospho-alpha-D-ribose 1-diphosphate → AMP + Diphosphate | cytoplasm | 2.4.2.7, 2.4.2.8 | HMPREF1413_RS03560 or WP_001006105.1 | -
GUAPRT: Guanine Phosphoribosyltransferase | Guanine + 5-Phospho-alpha-D-ribose 1-diphosphate → GMP + Diphosphate | cytoplasm | 2.4.2.22, 2.4.2.7, 2.4.2.8 | HMPREF1413_RS05685 | -
HXPRT: Hypoxanthine Phosphoribosyltransferase (Hypoxanthine) | Hypoxanthine + 5-Phospho-alpha-D-ribose 1-diphosphate → IMP + Diphosphate | cytoplasm | 2.4.2.8 | - | -